# Diacylglycerol O-acyltransferase (Diacylglycerol O-acyltransferase 1, Dgat1, UniProt Q9Z2A7) (part 21 of 33)

Organism: Mus musculus

## Reactions catalysed
DG(20:5(5Z,8Z,11Z,14Z,17Z)/22:4(7Z,10Z,13Z,16Z)/0:0) + Nervonoyl-CoA => TG(20:5(5Z,8Z,11Z,14Z,17Z)/22:4(7Z,10Z,13Z,16Z)/24:1(15Z)) + Coenzyme A
DG(20:5(5Z,8Z,11Z,14Z,17Z)/22:5(4Z,7Z,10Z,13Z,16Z)/0:0) + Osbondoyl-CoA => TG(20:5(5Z,8Z,11Z,14Z,17Z)/22:5(4Z,7Z,10Z,13Z,16Z)/22:5(4Z,7Z,10Z,13Z,16Z)) + Coenzyme A
DG(20:5(5Z,8Z,11Z,14Z,17Z)/22:5(4Z,7Z,10Z,13Z,16Z)/0:0) + Clupanodonoyl-CoA => TG(20:5(5Z,8Z,11Z,14Z,17Z)/22:5(4Z,7Z,10Z,13Z,16Z)/22:5(7Z,10Z,13Z,16Z,19Z)) + Coenzyme A
DG(20:5(5Z,8Z,11Z,14Z,17Z)/22:5(4Z,7Z,10Z,13Z,16Z)/0:0) + Docosahexaenoyl-CoA => TG(20:5(5Z,8Z,11Z,14Z,17Z)/22:5(4Z,7Z,10Z,13Z,16Z)/22:6(4Z,7Z,10Z,13Z,16Z,19Z)) + Coenzyme A
DG(20:5(5Z,8Z,11Z,14Z,17Z)/22:5(4Z,7Z,10Z,13Z,16Z)/0:0) + Tetracosanoyl-CoA   => TG(20:5(5Z,8Z,11Z,14Z,17Z)/22:5(4Z,7Z,10Z,13Z,16Z)/24:0) + Coenzyme A
DG(20:5(5Z,8Z,11Z,14Z,17Z)/22:5(4Z,7Z,10Z,13Z,16Z)/0:0) + Nervonoyl-CoA => TG(20:5(5Z,8Z,11Z,14Z,17Z)/22:5(4Z,7Z,10Z,13Z,16Z)/24:1(15Z)) + Coenzyme A
DG(20:5(5Z,8Z,11Z,14Z,17Z)/22:5(7Z,10Z,13Z,16Z,19Z)/0:0) + Clupanodonoyl-CoA => TG(20:5(5Z,8Z,11Z,14Z,17Z)/22:5(7Z,10Z,13Z,16Z,19Z)/22:5(7Z,10Z,13Z,16Z,19Z)) + Coenzyme A
DG(20:5(5Z,8Z,11Z,14Z,17Z)/22:5(7Z,10Z,13Z,16Z,19Z)/0:0) + Docosahexaenoyl-CoA => TG(20:5(5Z,8Z,11Z,14Z,17Z)/22:5(7Z,10Z,13Z,16Z,19Z)/22:6(4Z,7Z,10Z,13Z,16Z,19Z)) + Coenzyme A
DG(20:5(5Z,8Z,11Z,14Z,17Z)/22:5(7Z,10Z,13Z,16Z,19Z)/0:0) + Tetracosanoyl-CoA   => TG(20:5(5Z,8Z,11Z,14Z,17Z)/22:5(7Z,10Z,13Z,16Z,19Z)/24:0) + Coenzyme A
DG(20:5(5Z,8Z,11Z,14Z,17Z)/22:5(7Z,10Z,13Z,16Z,19Z)/0:0) + Nervonoyl-CoA => TG(20:5(5Z,8Z,11Z,14Z,17Z)/22:5(7Z,10Z,13Z,16Z,19Z)/24:1(15Z)) + Coenzyme A
DG(20:5(5Z,8Z,11Z,14Z,17Z)/22:6(4Z,7Z,10Z,13Z,16Z,19Z)/0:0) + Docosahexaenoyl-CoA => TG(20:5(5Z,8Z,11Z,14Z,17Z)/22:6(4Z,7Z,10Z,13Z,16Z,19Z)/22:6(4Z,7Z,10Z,13Z,16Z,19Z)) + Coenzyme A
DG(20:5(5Z,8Z,11Z,14Z,17Z)/22:6(4Z,7Z,10Z,13Z,16Z,19Z)/0:0) + Tetracosanoyl-CoA   => TG(20:5(5Z,8Z,11Z,14Z,17Z)/22:6(4Z,7Z,10Z,13Z,16Z,19Z)/24:0) + Coenzyme A
DG(20:5(5Z,8Z,11Z,14Z,17Z)/22:6(4Z,7Z,10Z,13Z,16Z,19Z)/0:0) + Nervonoyl-CoA => TG(20:5(5Z,8Z,11Z,14Z,17Z)/22:6(4Z,7Z,10Z,13Z,16Z,19Z)/24:1(15Z)) + Coenzyme A
DG(20:5(5Z,8Z,11Z,14Z,17Z)/24:0/0:0) + Tetracosanoyl-CoA   => TG(20:5(5Z,8Z,11Z,14Z,17Z)/24:0/24:0) + Coenzyme A
DG(20:5(5Z,8Z,11Z,14Z,17Z)/24:0/0:0) + Nervonoyl-CoA => TG(20:5(5Z,8Z,11Z,14Z,17Z)/24:0/24:1(15Z)) + Coenzyme A
DG(20:5(5Z,8Z,11Z,14Z,17Z)/24:1(15Z)/0:0) + Nervonoyl-CoA => TG(20:5(5Z,8Z,11Z,14Z,17Z)/24:1(15Z)/24:1(15Z)) + Coenzyme A
DG(22:0/22:0/0:0) + Docosanoyl-CoA => TG(22:0/22:0/22:0) + Coenzyme A
DG(22:0/22:0/0:0) + Erucoyl-CoA => TG(22:0/22:0/22:1(13Z)) + Coenzyme A
DG(22:0/22:0/0:0) + Docosadienoyl-CoA => TG(22:0/22:0/22:2(13Z,16Z)) + Coenzyme A
DG(22:0/22:0/0:0) + Adrenoyl-CoA => TG(22:0/22:0/22:4(7Z,10Z,13Z,16Z)) + Coenzyme A
DG(22:0/22:0/0:0) + Osbondoyl-CoA => TG(22:0/22:0/22:5(4Z,7Z,10Z,13Z,16Z)) + Coenzyme A
DG(22:0/22:0/0:0) + Clupanodonoyl-CoA => TG(22:0/22:0/22:5(7Z,10Z,13Z,16Z,19Z)) + Coenzyme A
DG(22:0/22:0/0:0) + Docosahexaenoyl-CoA => TG(22:0/22:0/22:6(4Z,7Z,10Z,13Z,16Z,19Z)) + Coenzyme A
DG(22:0/22:0/0:0) + Tetracosanoyl-CoA   => TG(22:0/22:0/24:0) + Coenzyme A
DG(22:0/22:0/0:0) + Nervonoyl-CoA => TG(22:0/22:0/24:1(15Z)) + Coenzyme A
DG(22:0/22:1(13Z)/0:0) + Erucoyl-CoA => TG(22:0/22:1(13Z)/22:1(13Z)) + Coenzyme A
DG(22:0/22:1(13Z)/0:0) + Docosadienoyl-CoA => TG(22:0/22:1(13Z)/22:2(13Z,16Z)) + Coenzyme A
DG(22:0/22:1(13Z)/0:0) + Adrenoyl-CoA => TG(22:0/22:1(13Z)/22:4(7Z,10Z,13Z,16Z)) + Coenzyme A
DG(22:0/22:1(13Z)/0:0) + Osbondoyl-CoA => TG(22:0/22:1(13Z)/22:5(4Z,7Z,10Z,13Z,16Z)) + Coenzyme A
DG(22:0/22:1(13Z)/0:0) + Clupanodonoyl-CoA => TG(22:0/22:1(13Z)/22:5(7Z,10Z,13Z,16Z,19Z)) + Coenzyme A
DG(22:0/22:1(13Z)/0:0) + Docosahexaenoyl-CoA => TG(22:0/22:1(13Z)/22:6(4Z,7Z,10Z,13Z,16Z,19Z)) + Coenzyme A
DG(22:0/22:1(13Z)/0:0) + Tetracosanoyl-CoA   => TG(22:0/22:1(13Z)/24:0) + Coenzyme A
DG(22:0/22:1(13Z)/0:0) + Nervonoyl-CoA => TG(22:0/22:1(13Z)/24:1(15Z)) + Coenzyme A
DG(22:0/22:2(13Z,16Z)/0:0) + Docosadienoyl-CoA => TG(22:0/22:2(13Z,16Z)/22:2(13Z,16Z)) + Coenzyme A
DG(22:0/22:2(13Z,16Z)/0:0) + Adrenoyl-CoA => TG(22:0/22:2(13Z,16Z)/22:4(7Z,10Z,13Z,16Z)) + Coenzyme A
DG(22:0/22:2(13Z,16Z)/0:0) + Osbondoyl-CoA => TG(22:0/22:2(13Z,16Z)/22:5(4Z,7Z,10Z,13Z,16Z)) + Coenzyme A
DG(22:0/22:2(13Z,16Z)/0:0) + Clupanodonoyl-CoA => TG(22:0/22:2(13Z,16Z)/22:5(7Z,10Z,13Z,16Z,19Z)) + Coenzyme A
DG(22:0/22:2(13Z,16Z)/0:0) + Docosahexaenoyl-CoA => TG(22:0/22:2(13Z,16Z)/22:6(4Z,7Z,10Z,13Z,16Z,19Z)) + Coenzyme A
DG(22:0/22:2(13Z,16Z)/0:0) + Tetracosanoyl-CoA   => TG(22:0/22:2(13Z,16Z)/24:0) + Coenzyme A
DG(22:0/22:2(13Z,16Z)/0:0) + Nervonoyl-CoA => TG(22:0/22:2(13Z,16Z)/24:1(15Z)) + Coenzyme A
DG(22:0/22:4(7Z,10Z,13Z,16Z)/0:0) + Adrenoyl-CoA => TG(22:0/22:4(7Z,10Z,13Z,16Z)/22:4(7Z,10Z,13Z,16Z)) + Coenzyme A
DG(22:0/22:4(7Z,10Z,13Z,16Z)/0:0) + Osbondoyl-CoA => TG(22:0/22:4(7Z,10Z,13Z,16Z)/22:5(4Z,7Z,10Z,13Z,16Z)) + Coenzyme A
DG(22:0/22:4(7Z,10Z,13Z,16Z)/0:0) + Clupanodonoyl-CoA => TG(22:0/22:4(7Z,10Z,13Z,16Z)/22:5(7Z,10Z,13Z,16Z,19Z)) + Coenzyme A
DG(22:0/22:4(7Z,10Z,13Z,16Z)/0:0) + Docosahexaenoyl-CoA => TG(22:0/22:4(7Z,10Z,13Z,16Z)/22:6(4Z,7Z,10Z,13Z,16Z,19Z)) + Coenzyme A
DG(22:0/22:4(7Z,10Z,13Z,16Z)/0:0) + Tetracosanoyl-CoA   => TG(22:0/22:4(7Z,10Z,13Z,16Z)/24:0) + Coenzyme A
DG(22:0/22:4(7Z,10Z,13Z,16Z)/0:0) + Nervonoyl-CoA => TG(22:0/22:4(7Z,10Z,13Z,16Z)/24:1(15Z)) + Coenzyme A
DG(22:0/22:5(4Z,7Z,10Z,13Z,16Z)/0:0) + Osbondoyl-CoA => TG(22:0/22:5(4Z,7Z,10Z,13Z,16Z)/22:5(4Z,7Z,10Z,13Z,16Z)) + Coenzyme A
DG(22:0/22:5(4Z,7Z,10Z,13Z,16Z)/0:0) + Clupanodonoyl-CoA => TG(22:0/22:5(4Z,7Z,10Z,13Z,16Z)/22:5(7Z,10Z,13Z,16Z,19Z)) + Coenzyme A
DG(22:0/22:5(4Z,7Z,10Z,13Z,16Z)/0:0) + Docosahexaenoyl-CoA => TG(22:0/22:5(4Z,7Z,10Z,13Z,16Z)/22:6(4Z,7Z,10Z,13Z,16Z,19Z)) + Coenzyme A
DG(22:0/22:5(4Z,7Z,10Z,13Z,16Z)/0:0) + Tetracosanoyl-CoA   => TG(22:0/22:5(4Z,7Z,10Z,13Z,16Z)/24:0) + Coenzyme A
DG(22:0/22:5(4Z,7Z,10Z,13Z,16Z)/0:0) + Nervonoyl-CoA => TG(22:0/22:5(4Z,7Z,10Z,13Z,16Z)/24:1(15Z)) + Coenzyme A
DG(22:0/22:5(7Z,10Z,13Z,16Z,19Z)/0:0) + Clupanodonoyl-CoA => TG(22:0/22:5(7Z,10Z,13Z,16Z,19Z)/22:5(7Z,10Z,13Z,16Z,19Z)) + Coenzyme A
DG(22:0/22:5(7Z,10Z,13Z,16Z,19Z)/0:0) + Docosahexaenoyl-CoA => TG(22:0/22:5(7Z,10Z,13Z,16Z,19Z)/22:6(4Z,7Z,10Z,13Z,16Z,19Z)) + Coenzyme A
DG(22:0/22:5(7Z,10Z,13Z,16Z,19Z)/0:0) + Tetracosanoyl-CoA   => TG(22:0/22:5(7Z,10Z,13Z,16Z,19Z)/24:0) + Coenzyme A
DG(22:0/22:5(7Z,10Z,13Z,16Z,19Z)/0:0) + Nervonoyl-CoA => TG(22:0/22:5(7Z,10Z,13Z,16Z,19Z)/24:1(15Z)) + Coenzyme A
DG(22:0/22:6(4Z,7Z,10Z,13Z,16Z,19Z)/0:0) + Docosahexaenoyl-CoA => TG(22:0/22:6(4Z,7Z,10Z,13Z,16Z,19Z)/22:6(4Z,7Z,10Z,13Z,16Z,19Z)) + Coenzyme A
DG(22:0/22:6(4Z,7Z,10Z,13Z,16Z,19Z)/0:0) + Tetracosanoyl-CoA   => TG(22:0/22:6(4Z,7Z,10Z,13Z,16Z,19Z)/24:0) + Coenzyme A
DG(22:0/22:6(4Z,7Z,10Z,13Z,16Z,19Z)/0:0) + Nervonoyl-CoA => TG(22:0/22:6(4Z,7Z,10Z,13Z,16Z,19Z)/24:1(15Z)) + Coenzyme A
DG(22:0/24:0/0:0) + Tetracosanoyl-CoA   => TG(22:0/24:0/24:0) + Coenzyme A
DG(22:0/24:0/0:0) + Nervonoyl-CoA => TG(22:0/24:0/24:1(15Z)) + Coenzyme A
DG(22:0/24:1(15Z)/0:0) + Nervonoyl-CoA => TG(22:0/24:1(15Z)/24:1(15Z)) + Coenzyme A
DG(22:1(13Z)/22:1(13Z)/0:0) + Erucoyl-CoA => TG(22:1(13Z)/22:1(13Z)/22:1(13Z)) + Coenzyme A
DG(22:1(13Z)/22:1(13Z)/0:0) + Docosadienoyl-CoA => TG(22:1(13Z)/22:1(13Z)/22:2(13Z,16Z)) + Coenzyme A
DG(22:1(13Z)/22:1(13Z)/0:0) + Adrenoyl-CoA => TG(22:1(13Z)/22:1(13Z)/22:4(7Z,10Z,13Z,16Z)) + Coenzyme A
DG(22:1(13Z)/22:1(13Z)/0:0) + Osbondoyl-CoA => TG(22:1(13Z)/22:1(13Z)/22:5(4Z,7Z,10Z,13Z,16Z)) + Coenzyme A
DG(22:1(13Z)/22:1(13Z)/0:0) + Clupanodonoyl-CoA => TG(22:1(13Z)/22:1(13Z)/22:5(7Z,10Z,13Z,16Z,19Z)) + Coenzyme A
DG(22:1(13Z)/22:1(13Z)/0:0) + Docosahexaenoyl-CoA => TG(22:1(13Z)/22:1(13Z)/22:6(4Z,7Z,10Z,13Z,16Z,19Z)) + Coenzyme A
DG(22:1(13Z)/22:1(13Z)/0:0) + Tetracosanoyl-CoA   => TG(22:1(13Z)/22:1(13Z)/24:0) + Coenzyme A
DG(22:1(13Z)/22:1(13Z)/0:0) + Nervonoyl-CoA => TG(22:1(13Z)/22:1(13Z)/24:1(15Z)) + Coenzyme A
DG(22:1(13Z)/22:2(13Z,16Z)/0:0) + Docosadienoyl-CoA => TG(22:1(13Z)/22:2(13Z,16Z)/22:2(13Z,16Z)) + Coenzyme A
DG(22:1(13Z)/22:2(13Z,16Z)/0:0) + Adrenoyl-CoA => TG(22:1(13Z)/22:2(13Z,16Z)/22:4(7Z,10Z,13Z,16Z)) + Coenzyme A
DG(22:1(13Z)/22:2(13Z,16Z)/0:0) + Osbondoyl-CoA => TG(22:1(13Z)/22:2(13Z,16Z)/22:5(4Z,7Z,10Z,13Z,16Z)) + Coenzyme A
DG(22:1(13Z)/22:2(13Z,16Z)/0:0) + Clupanodonoyl-CoA => TG(22:1(13Z)/22:2(13Z,16Z)/22:5(7Z,10Z,13Z,16Z,19Z)) + Coenzyme A
DG(22:1(13Z)/22:2(13Z,16Z)/0:0) + Docosahexaenoyl-CoA => TG(22:1(13Z)/22:2(13Z,16Z)/22:6(4Z,7Z,10Z,13Z,16Z,19Z)) + Coenzyme A
DG(22:1(13Z)/22:2(13Z,16Z)/0:0) + Tetracosanoyl-CoA   => TG(22:1(13Z)/22:2(13Z,16Z)/24:0) + Coenzyme A
DG(22:1(13Z)/22:2(13Z,16Z)/0:0) + Nervonoyl-CoA => TG(22:1(13Z)/22:2(13Z,16Z)/24:1(15Z)) + Coenzyme A
DG(22:1(13Z)/22:4(7Z,10Z,13Z,16Z)/0:0) + Adrenoyl-CoA => TG(22:1(13Z)/22:4(7Z,10Z,13Z,16Z)/22:4(7Z,10Z,13Z,16Z)) + Coenzyme A
DG(22:1(13Z)/22:4(7Z,10Z,13Z,16Z)/0:0) + Osbondoyl-CoA => TG(22:1(13Z)/22:4(7Z,10Z,13Z,16Z)/22:5(4Z,7Z,10Z,13Z,16Z)) + Coenzyme A
DG(22:1(13Z)/22:4(7Z,10Z,13Z,16Z)/0:0) + Clupanodonoyl-CoA => TG(22:1(13Z)/22:4(7Z,10Z,13Z,16Z)/22:5(7Z,10Z,13Z,16Z,19Z)) + Coenzyme A
DG(22:1(13Z)/22:4(7Z,10Z,13Z,16Z)/0:0) + Docosahexaenoyl-CoA => TG(22:1(13Z)/22:4(7Z,10Z,13Z,16Z)/22:6(4Z,7Z,10Z,13Z,16Z,19Z)) + Coenzyme A
DG(22:1(13Z)/22:4(7Z,10Z,13Z,16Z)/0:0) + Tetracosanoyl-CoA   => TG(22:1(13Z)/22:4(7Z,10Z,13Z,16Z)/24:0) + Coenzyme A
DG(22:1(13Z)/22:4(7Z,10Z,13Z,16Z)/0:0) + Nervonoyl-CoA => TG(22:1(13Z)/22:4(7Z,10Z,13Z,16Z)/24:1(15Z)) + Coenzyme A
DG(22:1(13Z)/22:5(4Z,7Z,10Z,13Z,16Z)/0:0) + Osbondoyl-CoA => TG(22:1(13Z)/22:5(4Z,7Z,10Z,13Z,16Z)/22:5(4Z,7Z,10Z,13Z,16Z)) + Coenzyme A
DG(22:1(13Z)/22:5(4Z,7Z,10Z,13Z,16Z)/0:0) + Clupanodonoyl-CoA => TG(22:1(13Z)/22:5(4Z,7Z,10Z,13Z,16Z)/22:5(7Z,10Z,13Z,16Z,19Z)) + Coenzyme A
DG(22:1(13Z)/22:5(4Z,7Z,10Z,13Z,16Z)/0:0) + Docosahexaenoyl-CoA => TG(22:1(13Z)/22:5(4Z,7Z,10Z,13Z,16Z)/22:6(4Z,7Z,10Z,13Z,16Z,19Z)) + Coenzyme A
DG(22:1(13Z)/22:5(4Z,7Z,10Z,13Z,16Z)/0:0) + Tetracosanoyl-CoA   => TG(22:1(13Z)/22:5(4Z,7Z,10Z,13Z,16Z)/24:0) + Coenzyme A
DG(22:1(13Z)/22:5(4Z,7Z,10Z,13Z,16Z)/0:0) + Nervonoyl-CoA => TG(22:1(13Z)/22:5(4Z,7Z,10Z,13Z,16Z)/24:1(15Z)) + Coenzyme A
DG(22:1(13Z)/22:5(7Z,10Z,13Z,16Z,19Z)/0:0) + Clupanodonoyl-CoA => TG(22:1(13Z)/22:5(7Z,10Z,13Z,16Z,19Z)/22:5(7Z,10Z,13Z,16Z,19Z)) + Coenzyme A
DG(22:1(13Z)/22:5(7Z,10Z,13Z,16Z,19Z)/0:0) + Docosahexaenoyl-CoA => TG(22:1(13Z)/22:5(7Z,10Z,13Z,16Z,19Z)/22:6(4Z,7Z,10Z,13Z,16Z,19Z)) + Coenzyme A
DG(22:1(13Z)/22:5(7Z,10Z,13Z,16Z,19Z)/0:0) + Tetracosanoyl-CoA   => TG(22:1(13Z)/22:5(7Z,10Z,13Z,16Z,19Z)/24:0) + Coenzyme A
DG(22:1(13Z)/22:5(7Z,10Z,13Z,16Z,19Z)/0:0) + Nervonoyl-CoA => TG(22:1(13Z)/22:5(7Z,10Z,13Z,16Z,19Z)/24:1(15Z)) + Coenzyme A
DG(22:1(13Z)/22:6(4Z,7Z,10Z,13Z,16Z,19Z)/0:0) + Docosahexaenoyl-CoA => TG(22:1(13Z)/22:6(4Z,7Z,10Z,13Z,16Z,19Z)/22:6(4Z,7Z,10Z,13Z,16Z,19Z)) + Coenzyme A
DG(22:1(13Z)/22:6(4Z,7Z,10Z,13Z,16Z,19Z)/0:0) + Tetracosanoyl-CoA   => TG(22:1(13Z)/22:6(4Z,7Z,10Z,13Z,16Z,19Z)/24:0) + Coenzyme A
DG(22:1(13Z)/22:6(4Z,7Z,10Z,13Z,16Z,19Z)/0:0) + Nervonoyl-CoA => TG(22:1(13Z)/22:6(4Z,7Z,10Z,13Z,16Z,19Z)/24:1(15Z)) + Coenzyme A
DG(22:1(13Z)/24:0/0:0) + Tetracosanoyl-CoA   => TG(22:1(13Z)/24:0/24:0) + Coenzyme A
DG(22:1(13Z)/24:0/0:0) + Nervonoyl-CoA => TG(22:1(13Z)/24:0/24:1(15Z)) + Coenzyme A
DG(22:1(13Z)/24:1(15Z)/0:0) + Nervonoyl-CoA => TG(22:1(13Z)/24:1(15Z)/24:1(15Z)) + Coenzyme A
DG(22:2(13Z,16Z)/22:2(13Z,16Z)/0:0) + Docosadienoyl-CoA => TG(22:2(13Z,16Z)/22:2(13Z,16Z)/22:2(13Z,16Z)) + Coenzyme A
DG(22:2(13Z,16Z)/22:2(13Z,16Z)/0:0) + Adrenoyl-CoA => TG(22:2(13Z,16Z)/22:2(13Z,16Z)/22:4(7Z,10Z,13Z,16Z)) + Coenzyme A
DG(22:2(13Z,16Z)/22:2(13Z,16Z)/0:0) + Osbondoyl-CoA => TG(22:2(13Z,16Z)/22:2(13Z,16Z)/22:5(4Z,7Z,10Z,13Z,16Z)) + Coenzyme A
DG(22:2(13Z,16Z)/22:2(13Z,16Z)/0:0) + Clupanodonoyl-CoA => TG(22:2(13Z,16Z)/22:2(13Z,16Z)/22:5(7Z,10Z,13Z,16Z,19Z)) + Coenzyme A
DG(22:2(13Z,16Z)/22:2(13Z,16Z)/0:0) + Docosahexaenoyl-CoA => TG(22:2(13Z,16Z)/22:2(13Z,16Z)/22:6(4Z,7Z,10Z,13Z,16Z,19Z)) + Coenzyme A
DG(22:2(13Z,16Z)/22:2(13Z,16Z)/0:0) + Tetracosanoyl-CoA   => TG(22:2(13Z,16Z)/22:2(13Z,16Z)/24:0) + Coenzyme A
DG(22:2(13Z,16Z)/22:2(13Z,16Z)/0:0) + Nervonoyl-CoA => TG(22:2(13Z,16Z)/22:2(13Z,16Z)/24:1(15Z)) + Coenzyme A
DG(22:2(13Z,16Z)/22:4(7Z,10Z,13Z,16Z)/0:0) + Adrenoyl-CoA => TG(22:2(13Z,16Z)/22:4(7Z,10Z,13Z,16Z)/22:4(7Z,10Z,13Z,16Z)) + Coenzyme A
DG(22:2(13Z,16Z)/22:4(7Z,10Z,13Z,16Z)/0:0) + Osbondoyl-CoA => TG(22:2(13Z,16Z)/22:4(7Z,10Z,13Z,16Z)/22:5(4Z,7Z,10Z,13Z,16Z)) + Coenzyme A
DG(22:2(13Z,16Z)/22:4(7Z,10Z,13Z,16Z)/0:0) + Clupanodonoyl-CoA => TG(22:2(13Z,16Z)/22:4(7Z,10Z,13Z,16Z)/22:5(7Z,10Z,13Z,16Z,19Z)) + Coenzyme A
DG(22:2(13Z,16Z)/22:4(7Z,10Z,13Z,16Z)/0:0) + Docosahexaenoyl-CoA => TG(22:2(13Z,16Z)/22:4(7Z,10Z,13Z,16Z)/22:6(4Z,7Z,10Z,13Z,16Z,19Z)) + Coenzyme A
DG(22:2(13Z,16Z)/22:4(7Z,10Z,13Z,16Z)/0:0) + Tetracosanoyl-CoA   => TG(22:2(13Z,16Z)/22:4(7Z,10Z,13Z,16Z)/24:0) + Coenzyme A
DG(22:2(13Z,16Z)/22:4(7Z,10Z,13Z,16Z)/0:0) + Nervonoyl-CoA => TG(22:2(13Z,16Z)/22:4(7Z,10Z,13Z,16Z)/24:1(15Z)) + Coenzyme A
DG(22:2(13Z,16Z)/22:5(4Z,7Z,10Z,13Z,16Z)/0:0) + Osbondoyl-CoA => TG(22:2(13Z,16Z)/22:5(4Z,7Z,10Z,13Z,16Z)/22:5(4Z,7Z,10Z,13Z,16Z)) + Coenzyme A
DG(22:2(13Z,16Z)/22:5(4Z,7Z,10Z,13Z,16Z)/0:0) + Clupanodonoyl-CoA => TG(22:2(13Z,16Z)/22:5(4Z,7Z,10Z,13Z,16Z)/22:5(7Z,10Z,13Z,16Z,19Z)) + Coenzyme A
DG(22:2(13Z,16Z)/22:5(4Z,7Z,10Z,13Z,16Z)/0:0) + Docosahexaenoyl-CoA => TG(22:2(13Z,16Z)/22:5(4Z,7Z,10Z,13Z,16Z)/22:6(4Z,7Z,10Z,13Z,16Z,19Z)) + Coenzyme A
DG(22:2(13Z,16Z)/22:5(4Z,7Z,10Z,13Z,16Z)/0:0) + Tetracosanoyl-CoA   => TG(22:2(13Z,16Z)/22:5(4Z,7Z,10Z,13Z,16Z)/24:0) + Coenzyme A
DG(22:2(13Z,16Z)/22:5(4Z,7Z,10Z,13Z,16Z)/0:0) + Nervonoyl-CoA => TG(22:2(13Z,16Z)/22:5(4Z,7Z,10Z,13Z,16Z)/24:1(15Z)) + Coenzyme A
DG(22:2(13Z,16Z)/22:5(7Z,10Z,13Z,16Z,19Z)/0:0) + Clupanodonoyl-CoA => TG(22:2(13Z,16Z)/22:5(7Z,10Z,13Z,16Z,19Z)/22:5(7Z,10Z,13Z,16Z,19Z)) + Coenzyme A
DG(22:2(13Z,16Z)/22:5(7Z,10Z,13Z,16Z,19Z)/0:0) + Docosahexaenoyl-CoA => TG(22:2(13Z,16Z)/22:5(7Z,10Z,13Z,16Z,19Z)/22:6(4Z,7Z,10Z,13Z,16Z,19Z)) + Coenzyme A
DG(22:2(13Z,16Z)/22:5(7Z,10Z,13Z,16Z,19Z)/0:0) + Tetracosanoyl-CoA   => TG(22:2(13Z,16Z)/22:5(7Z,10Z,13Z,16Z,19Z)/24:0) + Coenzyme A
DG(22:2(13Z,16Z)/22:5(7Z,10Z,13Z,16Z,19Z)/0:0) + Nervonoyl-CoA => TG(22:2(13Z,16Z)/22:5(7Z,10Z,13Z,16Z,19Z)/24:1(15Z)) + Coenzyme A
DG(22:2(13Z,16Z)/22:6(4Z,7Z,10Z,13Z,16Z,19Z)/0:0) + Docosahexaenoyl-CoA => TG(22:2(13Z,16Z)/22:6(4Z,7Z,10Z,13Z,16Z,19Z)/22:6(4Z,7Z,10Z,13Z,16Z,19Z)) + Coenzyme A
DG(22:2(13Z,16Z)/22:6(4Z,7Z,10Z,13Z,16Z,19Z)/0:0) + Tetracosanoyl-CoA   => TG(22:2(13Z,16Z)/22:6(4Z,7Z,10Z,13Z,16Z,19Z)/24:0) + Coenzyme A
DG(22:2(13Z,16Z)/22:6(4Z,7Z,10Z,13Z,16Z,19Z)/0:0) + Nervonoyl-CoA => TG(22:2(13Z,16Z)/22:6(4Z,7Z,10Z,13Z,16Z,19Z)/24:1(15Z)) + Coenzyme A
DG(22:2(13Z,16Z)/24:0/0:0) + Tetracosanoyl-CoA   => TG(22:2(13Z,16Z)/24:0/24:0) + Coenzyme A
DG(22:2(13Z,16Z)/24:0/0:0) + Nervonoyl-CoA => TG(22:2(13Z,16Z)/24:0/24:1(15Z)) + Coenzyme A
DG(22:2(13Z,16Z)/24:1(15Z)/0:0) + Nervonoyl-CoA => TG(22:2(13Z,16Z)/24:1(15Z)/24:1(15Z)) + Coenzyme A
DG(22:4(7Z,10Z,13Z,16Z)/22:4(7Z,10Z,13Z,16Z)/0:0) + Adrenoyl-CoA => TG(22:4(7Z,10Z,13Z,16Z)/22:4(7Z,10Z,13Z,16Z)/22:4(7Z,10Z,13Z,16Z)) + Coenzyme A
DG(22:4(7Z,10Z,13Z,16Z)/22:4(7Z,10Z,13Z,16Z)/0:0) + Osbondoyl-CoA => TG(22:4(7Z,10Z,13Z,16Z)/22:4(7Z,10Z,13Z,16Z)/22:5(4Z,7Z,10Z,13Z,16Z)) + Coenzyme A
DG(22:4(7Z,10Z,13Z,16Z)/22:4(7Z,10Z,13Z,16Z)/0:0) + Clupanodonoyl-CoA => TG(22:4(7Z,10Z,13Z,16Z)/22:4(7Z,10Z,13Z,16Z)/22:5(7Z,10Z,13Z,16Z,19Z)) + Coenzyme A
DG(22:4(7Z,10Z,13Z,16Z)/22:4(7Z,10Z,13Z,16Z)/0:0) + Docosahexaenoyl-CoA => TG(22:4(7Z,10Z,13Z,16Z)/22:4(7Z,10Z,13Z,16Z)/22:6(4Z,7Z,10Z,13Z,16Z,19Z)) + Coenzyme A
DG(22:4(7Z,10Z,13Z,16Z)/22:4(7Z,10Z,13Z,16Z)/0:0) + Tetracosanoyl-CoA   => TG(22:4(7Z,10Z,13Z,16Z)/22:4(7Z,10Z,13Z,16Z)/24:0) + Coenzyme A
DG(22:4(7Z,10Z,13Z,16Z)/22:4(7Z,10Z,13Z,16Z)/0:0) + Nervonoyl-CoA => TG(22:4(7Z,10Z,13Z,16Z)/22:4(7Z,10Z,13Z,16Z)/24:1(15Z)) + Coenzyme A
DG(22:4(7Z,10Z,13Z,16Z)/22:5(4Z,7Z,10Z,13Z,16Z)/0:0) + Osbondoyl-CoA => TG(22:4(7Z,10Z,13Z,16Z)/22:5(4Z,7Z,10Z,13Z,16Z)/22:5(4Z,7Z,10Z,13Z,16Z)) + Coenzyme A
DG(22:4(7Z,10Z,13Z,16Z)/22:5(4Z,7Z,10Z,13Z,16Z)/0:0) + Clupanodonoyl-CoA => TG(22:4(7Z,10Z,13Z,16Z)/22:5(4Z,7Z,10Z,13Z,16Z)/22:5(7Z,10Z,13Z,16Z,19Z)) + Coenzyme A
DG(22:4(7Z,10Z,13Z,16Z)/22:5(4Z,7Z,10Z,13Z,16Z)/0:0) + Docosahexaenoyl-CoA => TG(22:4(7Z,10Z,13Z,16Z)/22:5(4Z,7Z,10Z,13Z,16Z)/22:6(4Z,7Z,10Z,13Z,16Z,19Z)) + Coenzyme A
DG(22:4(7Z,10Z,13Z,16Z)/22:5(4Z,7Z,10Z,13Z,16Z)/0:0) + Tetracosanoyl-CoA   => TG(22:4(7Z,10Z,13Z,16Z)/22:5(4Z,7Z,10Z,13Z,16Z)/24:0) + Coenzyme A
DG(22:4(7Z,10Z,13Z,16Z)/22:5(4Z,7Z,10Z,13Z,16Z)/0:0) + Nervonoyl-CoA => TG(22:4(7Z,10Z,13Z,16Z)/22:5(4Z,7Z,10Z,13Z,16Z)/24:1(15Z)) + Coenzyme A
DG(22:4(7Z,10Z,13Z,16Z)/22:5(7Z,10Z,13Z,16Z,19Z)/0:0) + Clupanodonoyl-CoA => TG(22:4(7Z,10Z,13Z,16Z)/22:5(7Z,10Z,13Z,16Z,19Z)/22:5(7Z,10Z,13Z,16Z,19Z)) + Coenzyme A
DG(22:4(7Z,10Z,13Z,16Z)/22:5(7Z,10Z,13Z,16Z,19Z)/0:0) + Docosahexaenoyl-CoA => TG(22:4(7Z,10Z,13Z,16Z)/22:5(7Z,10Z,13Z,16Z,19Z)/22:6(4Z,7Z,10Z,13Z,16Z,19Z)) + Coenzyme A
DG(22:4(7Z,10Z,13Z,16Z)/22:5(7Z,10Z,13Z,16Z,19Z)/0:0) + Tetracosanoyl-CoA   => TG(22:4(7Z,10Z,13Z,16Z)/22:5(7Z,10Z,13Z,16Z,19Z)/24:0) + Coenzyme A
DG(22:4(7Z,10Z,13Z,16Z)/22:5(7Z,10Z,13Z,16Z,19Z)/0:0) + Nervonoyl-CoA => TG(22:4(7Z,10Z,13Z,16Z)/22:5(7Z,10Z,13Z,16Z,19Z)/24:1(15Z)) + Coenzyme A
DG(22:4(7Z,10Z,13Z,16Z)/22:6(4Z,7Z,10Z,13Z,16Z,19Z)/0:0) + Docosahexaenoyl-CoA => TG(22:4(7Z,10Z,13Z,16Z)/22:6(4Z,7Z,10Z,13Z,16Z,19Z)/22:6(4Z,7Z,10Z,13Z,16Z,19Z)) + Coenzyme A
DG(22:4(7Z,10Z,13Z,16Z)/22:6(4Z,7Z,10Z,13Z,16Z,19Z)/0:0) + Tetracosanoyl-CoA   => TG(22:4(7Z,10Z,13Z,16Z)/22:6(4Z,7Z,10Z,13Z,16Z,19Z)/24:0) + Coenzyme A
DG(22:4(7Z,10Z,13Z,16Z)/22:6(4Z,7Z,10Z,13Z,16Z,19Z)/0:0) + Nervonoyl-CoA => TG(22:4(7Z,10Z,13Z,16Z)/22:6(4Z,7Z,10Z,13Z,16Z,19Z)/24:1(15Z)) + Coenzyme A
DG(22:4(7Z,10Z,13Z,16Z)/24:0/0:0) + Tetracosanoyl-CoA   => TG(22:4(7Z,10Z,13Z,16Z)/24:0/24:0) + Coenzyme A
DG(22:4(7Z,10Z,13Z,16Z)/24:0/0:0) + Nervonoyl-CoA => TG(22:4(7Z,10Z,13Z,16Z)/24:0/24:1(15Z)) + Coenzyme A
DG(22:4(7Z,10Z,13Z,16Z)/24:1(15Z)/0:0) + Nervonoyl-CoA => TG(22:4(7Z,10Z,13Z,16Z)/24:1(15Z)/24:1(15Z)) + Coenzyme A
DG(22:5(4Z,7Z,10Z,13Z,16Z)/22:5(4Z,7Z,10Z,13Z,16Z)/0:0) + Osbondoyl-CoA => TG(22:5(4Z,7Z,10Z,13Z,16Z)/22:5(4Z,7Z,10Z,13Z,16Z)/22:5(4Z,7Z,10Z,13Z,16Z)) + Coenzyme A
DG(22:5(4Z,7Z,10Z,13Z,16Z)/22:5(4Z,7Z,10Z,13Z,16Z)/0:0) + Clupanodonoyl-CoA => TG(22:5(4Z,7Z,10Z,13Z,16Z)/22:5(4Z,7Z,10Z,13Z,16Z)/22:5(7Z,10Z,13Z,16Z,19Z)) + Coenzyme A
DG(22:5(4Z,7Z,10Z,13Z,16Z)/22:5(4Z,7Z,10Z,13Z,16Z)/0:0) + Docosahexaenoyl-CoA => TG(22:5(4Z,7Z,10Z,13Z,16Z)/22:5(4Z,7Z,10Z,13Z,16Z)/22:6(4Z,7Z,10Z,13Z,16Z,19Z)) + Coenzyme A
DG(22:5(4Z,7Z,10Z,13Z,16Z)/22:5(4Z,7Z,10Z,13Z,16Z)/0:0) + Tetracosanoyl-CoA   => TG(22:5(4Z,7Z,10Z,13Z,16Z)/22:5(4Z,7Z,10Z,13Z,16Z)/24:0) + Coenzyme A
DG(22:5(4Z,7Z,10Z,13Z,16Z)/22:5(4Z,7Z,10Z,13Z,16Z)/0:0) + Nervonoyl-CoA => TG(22:5(4Z,7Z,10Z,13Z,16Z)/22:5(4Z,7Z,10Z,13Z,16Z)/24:1(15Z)) + Coenzyme A
DG(22:5(4Z,7Z,10Z,13Z,16Z)/22:5(7Z,10Z,13Z,16Z,19Z)/0:0) + Clupanodonoyl-CoA => TG(22:5(4Z,7Z,10Z,13Z,16Z)/22:5(7Z,10Z,13Z,16Z,19Z)/22:5(7Z,10Z,13Z,16Z,19Z)) + Coenzyme A
DG(22:5(4Z,7Z,10Z,13Z,16Z)/22:5(7Z,10Z,13Z,16Z,19Z)/0:0) + Docosahexaenoyl-CoA => TG(22:5(4Z,7Z,10Z,13Z,16Z)/22:5(7Z,10Z,13Z,16Z,19Z)/22:6(4Z,7Z,10Z,13Z,16Z,19Z)) + Coenzyme A
DG(22:5(4Z,7Z,10Z,13Z,16Z)/22:5(7Z,10Z,13Z,16Z,19Z)/0:0) + Tetracosanoyl-CoA   => TG(22:5(4Z,7Z,10Z,13Z,16Z)/22:5(7Z,10Z,13Z,16Z,19Z)/24:0) + Coenzyme A
DG(22:5(4Z,7Z,10Z,13Z,16Z)/22:5(7Z,10Z,13Z,16Z,19Z)/0:0) + Nervonoyl-CoA => TG(22:5(4Z,7Z,10Z,13Z,16Z)/22:5(7Z,10Z,13Z,16Z,19Z)/24:1(15Z)) + Coenzyme A
DG(22:5(4Z,7Z,10Z,13Z,16Z)/22:6(4Z,7Z,10Z,13Z,16Z,19Z)/0:0) + Docosahexaenoyl-CoA => TG(22:5(4Z,7Z,10Z,13Z,16Z)/22:6(4Z,7Z,10Z,13Z,16Z,19Z)/22:6(4Z,7Z,10Z,13Z,16Z,19Z)) + Coenzyme A
DG(22:5(4Z,7Z,10Z,13Z,16Z)/22:6(4Z,7Z,10Z,13Z,16Z,19Z)/0:0) + Tetracosanoyl-CoA   => TG(22:5(4Z,7Z,10Z,13Z,16Z)/22:6(4Z,7Z,10Z,13Z,16Z,19Z)/24:0) + Coenzyme A
DG(22:5(4Z,7Z,10Z,13Z,16Z)/22:6(4Z,7Z,10Z,13Z,16Z,19Z)/0:0) + Nervonoyl-CoA => TG(22:5(4Z,7Z,10Z,13Z,16Z)/22:6(4Z,7Z,10Z,13Z,16Z,19Z)/24:1(15Z)) + Coenzyme A
DG(22:5(4Z,7Z,10Z,13Z,16Z)/24:0/0:0) + Tetracosanoyl-CoA   => TG(22:5(4Z,7Z,10Z,13Z,16Z)/24:0/24:0) + Coenzyme A
DG(22:5(4Z,7Z,10Z,13Z,16Z)/24:0/0:0) + Nervonoyl-CoA => TG(22:5(4Z,7Z,10Z,13Z,16Z)/24:0/24:1(15Z)) + Coenzyme A
DG(22:5(4Z,7Z,10Z,13Z,16Z)/24:1(15Z)/0:0) + Nervonoyl-CoA => TG(22:5(4Z,7Z,10Z,13Z,16Z)/24:1(15Z)/24:1(15Z)) + Coenzyme A
DG(22:5(7Z,10Z,13Z,16Z,19Z)/22:5(7Z,10Z,13Z,16Z,19Z)/0:0) + Clupanodonoyl-CoA => TG(22:5(7Z,10Z,13Z,16Z,19Z)/22:5(7Z,10Z,13Z,16Z,19Z)/22:5(7Z,10Z,13Z,16Z,19Z)) + Coenzyme A
DG(22:5(7Z,10Z,13Z,16Z,19Z)/22:5(7Z,10Z,13Z,16Z,19Z)/0:0) + Docosahexaenoyl-CoA => TG(22:5(7Z,10Z,13Z,16Z,19Z)/22:5(7Z,10Z,13Z,16Z,19Z)/22:6(4Z,7Z,10Z,13Z,16Z,19Z))[iso3] + Coenzyme A
DG(22:5(7Z,10Z,13Z,16Z,19Z)/22:5(7Z,10Z,13Z,16Z,19Z)/0:0) + Tetracosanoyl-CoA   => TG(22:5(7Z,10Z,13Z,16Z,19Z)/22:5(7Z,10Z,13Z,16Z,19Z)/24:0) + Coenzyme A
DG(22:5(7Z,10Z,13Z,16Z,19Z)/22:5(7Z,10Z,13Z,16Z,19Z)/0:0) + Nervonoyl-CoA => TG(22:5(7Z,10Z,13Z,16Z,19Z)/22:5(7Z,10Z,13Z,16Z,19Z)/24:1(15Z)) + Coenzyme A
DG(22:5(7Z,10Z,13Z,16Z,19Z)/22:6(4Z,7Z,10Z,13Z,16Z,19Z)/0:0) + Docosahexaenoyl-CoA => TG(22:5(7Z,10Z,13Z,16Z,19Z)/22:6(4Z,7Z,10Z,13Z,16Z,19Z)/22:6(4Z,7Z,10Z,13Z,16Z,19Z)) + Coenzyme A
DG(22:5(7Z,10Z,13Z,16Z,19Z)/22:6(4Z,7Z,10Z,13Z,16Z,19Z)/0:0) + Tetracosanoyl-CoA   => TG(22:5(7Z,10Z,13Z,16Z,19Z)/22:6(4Z,7Z,10Z,13Z,16Z,19Z)/24:0) + Coenzyme A
DG(22:5(7Z,10Z,13Z,16Z,19Z)/22:6(4Z,7Z,10Z,13Z,16Z,19Z)/0:0) + Nervonoyl-CoA => TG(22:5(7Z,10Z,13Z,16Z,19Z)/22:6(4Z,7Z,10Z,13Z,16Z,19Z)/24:1(15Z)) + Coenzyme A
DG(22:5(7Z,10Z,13Z,16Z,19Z)/24:0/0:0) + Tetracosanoyl-CoA   => TG(22:5(7Z,10Z,13Z,16Z,19Z)/24:0/24:0) + Coenzyme A
DG(22:5(7Z,10Z,13Z,16Z,19Z)/24:0/0:0) + Nervonoyl-CoA => TG(22:5(7Z,10Z,13Z,16Z,19Z)/24:0/24:1(15Z)) + Coenzyme A
DG(22:5(7Z,10Z,13Z,16Z,19Z)/24:1(15Z)/0:0) + Nervonoyl-CoA => TG(22:5(7Z,10Z,13Z,16Z,19Z)/24:1(15Z)/24:1(15Z)) + Coenzyme A
DG(22:6(4Z,7Z,10Z,13Z,16Z,19Z)/22:6(4Z,7Z,10Z,13Z,16Z,19Z)/0:0) + Docosahexaenoyl-CoA => TG(22:6(4Z,7Z,10Z,13Z,16Z,19Z)/22:6(4Z,7Z,10Z,13Z,16Z,19Z)/22:6(4Z,7Z,10Z,13Z,16Z,19Z)) + Coenzyme A
DG(22:6(4Z,7Z,10Z,13Z,16Z,19Z)/22:6(4Z,7Z,10Z,13Z,16Z,19Z)/0:0) + Tetracosanoyl-CoA   => TG(22:6(4Z,7Z,10Z,13Z,16Z,19Z)/22:6(4Z,7Z,10Z,13Z,16Z,19Z)/24:0) + Coenzyme A
DG(22:6(4Z,7Z,10Z,13Z,16Z,19Z)/22:6(4Z,7Z,10Z,13Z,16Z,19Z)/0:0) + Nervonoyl-CoA => TG(22:6(4Z,7Z,10Z,13Z,16Z,19Z)/22:6(4Z,7Z,10Z,13Z,16Z,19Z)/24:1(15Z)) + Coenzyme A
DG(22:6(4Z,7Z,10Z,13Z,16Z,19Z)/24:0/0:0) + Tetracosanoyl-CoA   => TG(22:6(4Z,7Z,10Z,13Z,16Z,19Z)/24:0/24:0) + Coenzyme A
DG(22:6(4Z,7Z,10Z,13Z,16Z,19Z)/24:0/0:0) + Nervonoyl-CoA => TG(22:6(4Z,7Z,10Z,13Z,16Z,19Z)/24:0/24:1(15Z)) + Coenzyme A
DG(22:6(4Z,7Z,10Z,13Z,16Z,19Z)/24:1(15Z)/0:0) + Nervonoyl-CoA => TG(22:6(4Z,7Z,10Z,13Z,16Z,19Z)/24:1(15Z)/24:1(15Z)) + Coenzyme A
DG(24:0/24:0/0:0) + Tetracosanoyl-CoA   => TG(24:0/24:0/24:0) + Coenzyme A
DG(24:0/24:0/0:0) + Nervonoyl-CoA => TG(24:0/24:0/24:1(15Z)) + Coenzyme A
DG(24:0/24:1(15Z)/0:0) + Nervonoyl-CoA => TG(24:0/24:1(15Z)/24:1(15Z)) + Coenzyme A
DG(24:1(15Z)/24:1(15Z)/0:0) + Nervonoyl-CoA => TG(24:1(15Z)/24:1(15Z)/24:1(15Z)) + Coenzyme A
DG(16:0/18:2(9Z,12Z)/0:0) + Arachidonyl-CoA => TG(16:0/18:2(9Z,12Z)/20:4(5Z,8Z,11Z,14Z))[iso6] + Coenzyme A
DG(10:0/10:0/0:0) + Decanoyl-CoA => TG(10:0/10:0/10:0) + Coenzyme A
DG(8:0/8:0/0:0) + Octanoyl-CoA => TG(8:0/8:0/8:0) + Coenzyme A
DG(12:0/12:0/0:0) + Lauroyl-CoA => TG(12:0/12:0/12:0) + Coenzyme A
DG(19:0/21:0/0:0) + Lauroyl-CoA => TG(19:0/21:0/12:0) + Coenzyme A
DG(20:0/8:0/0:0) + Heneicosanoyl-CoA => TG(20:0/8:0/21:0) + Coenzyme A
DG(20:0/8:0/0:0) + Tetradecanoyl-CoA  => TG(20:0/8:0/14:0) + Coenzyme A
DG(20:0/13:0/0:0) + Palmityl-CoA => TG(20:0/13:0/16:0) + Coenzyme A
DG(20:0/14:0/0:0) + Lauroyl-CoA => TG(20:0/14:0/12:0) + Coenzyme A
DG(20:0/14:0/0:0) + Nonadecanoyl-CoA => TG(20:0/14:0/19:0) + Coenzyme A
DG(20:0/13:0/0:0) + Pentadecanoyl-CoA => TG(20:0/13:0/15:0) + Coenzyme A